One subsystem of F3M07 (sirno/niche_expansion_data), a genome-scale metabolic model of an organism or community that the file does not name: 13 reactions and 16 genes.
The model file names no subsystems; reactions are grouped by the subsystem or pathway that their identifiers have in BiGG, VMH, KEGG or MetaCyc, so a group may be only a fragment of its pathway.

1. Glucose 6-phosphate dehydrogenase, EC 1.1.1.49
   D-Glucose 6-phosphate + NADP+ <-> 6-phospho-D-glucono-1,5-lactone + H+ + NADPH  (cytosol)
   Genes: SEED_fig_6666666_304739_peg_2106

2. 6-phosphogluconolactonase, EC 3.1.1.31
   6-phospho-D-glucono-1,5-lactone + H2O -> 6-Phospho-D-gluconate + H+  (cytosol)
   Genes: SEED_fig_6666666_304739_peg_2107

3. 6-phosphogluconate dehydratase, EC 4.2.1.12
   6-Phospho-D-gluconate -> 2-Dehydro-3-deoxy-D-gluconate 6-phosphate + H2O  (cytosol)
   Genes: SEED_fig_6666666_304739_peg_1745 or SEED_fig_6666666_304739_peg_2108

4. 2-dehydro-3-deoxy-phosphogluconate aldolase, EC 4.1.2.55
   2-Dehydro-3-deoxy-D-gluconate 6-phosphate -> Glyceraldehyde 3-phosphate + Pyruvate  (cytosol)
   Genes: SEED_fig_6666666_304739_peg_1069 or SEED_fig_6666666_304739_peg_1088 or SEED_fig_6666666_304739_peg_2110

5. Transaldolase, EC 2.2.1.2
   Glyceraldehyde 3-phosphate + Sedoheptulose 7-phosphate <-> D-Erythrose 4-phosphate + D-Fructose 6-phosphate  (cytosol)
   Genes: SEED_fig_6666666_304739_peg_500

6. Sedoheptulose 1,7-bisphosphate D-glyceraldehyde-3-phosphate-lyase, EC 4.1.2.13
   Sedoheptulose 1,7-bisphosphate <-> Dihydroxyacetone phosphate + D-Erythrose 4-phosphate  (cytosol)
   Genes: SEED_fig_6666666_304739_peg_1754

7. Transketolase, EC 2.2.1.1
   D-Erythrose 4-phosphate + D-Xylulose 5-phosphate <-> D-Fructose 6-phosphate + Glyceraldehyde 3-phosphate  (cytosol)
   Genes: SEED_fig_6666666_304739_peg_2642

8. Transketolase, EC 2.2.1.1
   Alpha-D-Ribose 5-phosphate + D-Xylulose 5-phosphate <-> Glyceraldehyde 3-phosphate + Sedoheptulose 7-phosphate  (cytosol)
   Genes: SEED_fig_6666666_304739_peg_2642

9. Phosphofructokinase (s7p), EC 2.7.1.11
   ATP + Sedoheptulose 7-phosphate -> ADP + H+ + Sedoheptulose 1,7-bisphosphate  (cytosol)
   Genes: SEED_fig_6666666_304739_peg_145

10. Phosphogluconate dehydrogenase, EC 1.1.1.44
   6-Phospho-D-gluconate + NADP+ -> CO2 + NADPH + D-Ribulose 5-phosphate  (cytosol)
   Genes: SEED_fig_6666666_304739_peg_2118

11. Ribulose 5-phosphate 3-epimerase, EC 5.1.3.1
   D-Ribulose 5-phosphate <-> D-Xylulose 5-phosphate  (cytosol)
   Genes: SEED_fig_6666666_304739_peg_11

12. Ribose-5-phosphate isomerase, EC 5.3.1.6
   Alpha-D-Ribose 5-phosphate <-> D-Ribulose 5-phosphate  (cytosol)
   Genes: SEED_fig_6666666_304739_peg_1696 or SEED_fig_6666666_304739_peg_2986

13. Glucose 6 phosphate isomerase, EC 5.3.1.9
   D-Glucose 6-phosphate <-> Beta D glucose 6 phosphate  (cytosol)
   Genes: SEED_fig_6666666_304739_peg_501

Genes: SEED_fig_6666666_304739_peg_1069, SEED_fig_6666666_304739_peg_1088, SEED_fig_6666666_304739_peg_2110, SEED_fig_6666666_304739_peg_1745, SEED_fig_6666666_304739_peg_2108, SEED_fig_6666666_304739_peg_1754, SEED_fig_6666666_304739_peg_2106, SEED_fig_6666666_304739_peg_501, SEED_fig_6666666_304739_peg_2118, SEED_fig_6666666_304739_peg_145, SEED_fig_6666666_304739_peg_2107, SEED_fig_6666666_304739_peg_11, SEED_fig_6666666_304739_peg_1696, SEED_fig_6666666_304739_peg_2986, SEED_fig_6666666_304739_peg_500, SEED_fig_6666666_304739_peg_2642

Subsystem: Pentose phosphate pathway